# Cardiolipin Biosynthesis CL(18:1(9Z)/20:5(5Z,8Z,11Z,14Z,17Z)/14:0/18:0) (SMP0215718, PW217411)

Organism: Homo sapiens
Category: Metabolite Pathway / Metabolic

## Description
Cardiolipin (CL) is an important component of the inner mitochondrial membrane where it constitutes about 20% of the total lipid composition. It is essential for the optimal function of numerous enzymes that are involved in mitochondrial energy metabolism (Wikipedia). Cardiolipin biosynthesis occurs mainly in the mitochondria, but there also exists an alternative synthesis route for CDP-diacylglycerol that takes place in the endoplasmic reticulum. This second route may supplement this pathway. All membrane-localized enzymes are coloured dark green in the image. First, dihydroxyacetone phosphate (or glycerone phosphate) from glycolysis is used by the cytosolic enzyme glycerol-3-phosphate dehydrogenase [NAD(+)] to synthesize sn-glycerol 3-phosphate. Second, the mitochondrial outer membrane enzyme glycerol-3-phosphate acyltransferase esterifies an acyl-group to the sn-1 position of sn-glycerol 3-phosphate to form 1-acyl-sn-glycerol 3-phosphate (lysophosphatidic acid or LPA). Third, the enzyme 1-acyl-sn-glycerol-3-phosphate acyltransferase converts LPA into phosphatidic acid (PA or 1,2-diacyl-sn-glycerol 3-phosphate) by esterifying an acyl-group to the sn-2 position of the glycerol backbone. PA is then transferred to the inner mitochondrial membrane to continue cardiolipin synthesis. Fourth, magnesium-dependent phosphatidate cytidylyltransferase catalyzes the conversion of PA into CDP-diacylglycerol. Fifth, CDP-diacylglycerol--glycerol-3-phosphate 3-phosphatidyltransferase synthesizes phosphatidylglycerophosphate (PGP). Sixth, phosphatidylglycerophosphatase and protein-tyrosine phosphatase dephosphorylates PGP to form phosphatidylglycerol (PG). Last, cardiolipin synthase catalyzes the synthesis of cardiolipin by transferring a phosphatidyl group from a second CDP-diacylglycerol to PG. It requires a divalent metal cation cofactor.

## Proteins
Glycerol-3-phosphate dehydrogenase [NAD(+)], cytoplasmic (GPD1, P21695); 1-Acyl-sn-glycerol-3-phosphate acyltransferase epsilon (AGPAT5, Q9NUQ2); Phosphatidate cytidylyltransferase 2 (CDS2, O95674); CDP-diacylglycerol--glycerol-3-phosphate 3-phosphatidyltransferase, mitochondrial (PGS1, Q32NB8); Phosphatidylglycerophosphatase and protein-tyrosine phosphatase 1 (PTPMT1, Q8WUK0); Cardiolipin synthase (CRLS1, Q9UJA2); Glycerol-3-phosphate acyltransferase

## Genes in the diagram
GPAM

## Metabolites
CDP-DG(14:0/18:0); CDP-DG(18:1(9Z)/20:5(5Z,8Z,11Z,14Z,17Z)); Coenzyme A; Cytidine monophosphate; Cytidine triphosphate; Dihydroxyacetone phosphate; Eicosapentaenoyl-CoA; Glycerol 3-phosphate; Hydrogen Ion; LysoPA(18:1(9Z)/0:0); NAD; NADH; Oleoyl-CoA; PA(18:1(9Z)/20:5(5Z,8Z,11Z,14Z,17Z)); PG(16:0/16:0); PGP(18:1(9Z)/20:5(5Z,8Z,11Z,14Z,17Z)); Phosphate; Pyrophosphate; Water

## Reactions among these elements
1. Dihydroxyacetone phosphate + NADH => Glycerol 3-phosphate + NAD; catalysed by Glycerol-3-phosphate dehydrogenase [NAD(+)], cytoplasmic (GPD1)
2. CDP-DG(18:1(9Z)/20:5(5Z,8Z,11Z,14Z,17Z)) + Glycerol 3-phosphate => PGP(18:1(9Z)/20:5(5Z,8Z,11Z,14Z,17Z)) + Cytidine monophosphate; catalysed by CDP-diacylglycerol--glycerol-3-phosphate 3-phosphatidyltransferase, mitochondrial
3. Oleoyl-CoA + Glycerol 3-phosphate => Coenzyme A + LysoPA(18:1(9Z)/0:0); catalysed by Glycerol-3-phosphate acyltransferase (GPAM), glycerol-3-phosphate acyltransferase
4. LysoPA(18:1(9Z)/0:0) + Eicosapentaenoyl-CoA => Coenzyme A + PA(18:1(9Z)/20:5(5Z,8Z,11Z,14Z,17Z)); catalysed by 1-Acyl-sn-glycerol-3-phosphate acyltransferase epsilon

## References
PMID 16678169, PMID 21173190, PMID 22409430, PMID 18238778, PMID 16460752, PMID 24549054, PMID 7772607, PMID 14702039, PMID 17974005